Microbial metabolism in diverse environments - Flavobacterium johnsoniae UW101 (part 1 of 2)
KEGG pathway fjo01120
Organism: Flavobacterium johnsoniae UW101 (Prokaryotes > Bacteria > Bacteroidota > Flavobacterium)
The steps and any description are KEGG's general ones. This genome's genes are matched to them by orthology.
Class: Pathway map

[Pentose phosphate pathway (Pentose phosphate cycle) (module M00004, complete in this genome)]
Step 1: beta-D-Glucose 6-phosphate <=> D-Glucono-1,5-lactone 6-phosphate. beta-D-Glucose 6-phosphate + NADP+ <=> D-Glucono-1,5-lactone 6-phosphate + NADPH + H+ (R02736, EC 1.1.1.363, 1.1.1.49). Catalysed by glucose-6-phosphate 1-dehydrogenase: Fjoh_4800. Alternatively: beta-D-Glucose 6-phosphate + NAD+ <=> D-Glucono-1,5-lactone 6-phosphate + NADH + H+ (R10907, EC 1.1.1.363). Catalysed by glucose-6-phosphate 1-dehydrogenase: Fjoh_4800.
Step 2: D-Glucono-1,5-lactone 6-phosphate <=> 6-Phospho-D-gluconate. D-Glucono-1,5-lactone 6-phosphate + H2O <=> 6-Phospho-D-gluconate (R02035, EC 3.1.1.31). Catalysed by 6-phosphogluconolactonase: Fjoh_4801; 6-phosphogluconolactonase: Fjoh_2451, Fjoh_4700.
Step 3: 6-Phospho-D-gluconate <=> D-Ribulose 5-phosphate. 6-Phospho-D-gluconate + NADP+ <=> D-Ribulose 5-phosphate + CO2 + NADPH + H+ (R01528, EC 1.1.1.44). Catalysed by 6-phosphogluconate dehydrogenase: Fjoh_4799. Alternatively: 6-Phospho-D-gluconate + NAD+ <=> D-Ribulose 5-phosphate + CO2 + NADH + H+ (R10221, EC 1.1.1.343). Catalysed by 6-phosphogluconate dehydrogenase: Fjoh_4799.
Step 4: D-Ribulose 5-phosphate <=> D-Xylulose 5-phosphate (R01529, EC 5.1.3.1). Catalysed by ribulose-phosphate 3-epimerase: Fjoh_1432.
Step 5: From the product of step 3: D-Ribulose 5-phosphate <=> D-Ribose 5-phosphate. D-Ribose 5-phosphate <=> D-Ribulose 5-phosphate (R01056, EC 5.3.1.6). Catalysed by ribose 5-phosphate isomerase B: Fjoh_1019.
Step 6: D-Ribose 5-phosphate + D-Xylulose 5-phosphate <=> Sedoheptulose 7-phosphate + D-Glyceraldehyde 3-phosphate. Sedoheptulose 7-phosphate + D-Glyceraldehyde 3-phosphate <=> D-Ribose 5-phosphate + D-Xylulose 5-phosphate (R01641, EC 2.2.1.1). Catalysed by transketolase: Fjoh_0048, Fjoh_0049.
Step 7: Sedoheptulose 7-phosphate + D-Glyceraldehyde 3-phosphate <=> D-Erythrose 4-phosphate + D-Fructose 6-phosphate (R08575, EC 2.2.1.2). Catalysed by transaldolase: Fjoh_2002, Fjoh_4567.
Step 8: D-Erythrose 4-phosphate + D-Xylulose 5-phosphate <=> D-Fructose 6-phosphate + D-Glyceraldehyde 3-phosphate. D-Fructose 6-phosphate + D-Glyceraldehyde 3-phosphate <=> D-Erythrose 4-phosphate + D-Xylulose 5-phosphate (R01067, EC 2.2.1.1). Catalysed by transketolase: Fjoh_0048, Fjoh_0049.
Step 9: D-Fructose 6-phosphate <=> alpha-D-Glucose 6-phosphate. alpha-D-Glucose 6-phosphate <=> D-Fructose 6-phosphate (R13199, EC 5.3.1.9). Catalysed by glucose-6-phosphate isomerase: Fjoh_0735.
Step 10: alpha-D-Glucose 6-phosphate <=> beta-D-Glucose 6-phosphate (R02739, EC 5.3.1.9). Catalysed by glucose-6-phosphate isomerase: Fjoh_0735.

[Assimilatory sulfate reduction, sulfate => H2S (module M00176, complete in this genome)]
Step 1: Sulfate <=> Adenylyl sulfate. ATP + Sulfate <=> Diphosphate + Adenylyl sulfate (R00529, EC 2.7.7.4). Catalysed by sulfate adenylyltransferase subunit 1: Fjoh_1503; sulfate adenylyltransferase subunit 2: Fjoh_1502.
Step 2: Adenylyl sulfate <=> 3'-Phosphoadenylyl sulfate. ATP + Adenylyl sulfate <=> ADP + 3'-Phosphoadenylyl sulfate (R00509, EC 2.7.1.25). Catalysed by adenylylsulfate kinase: Fjoh_5012.
Step 3: 3'-Phosphoadenylyl sulfate <=> Sulfite. Thioredoxin + 3'-Phosphoadenylyl sulfate <=> Thioredoxin disulfide + Sulfite + Adenosine 3',5'-bisphosphate (R02021, EC 1.8.4.8). Catalysed by phosphoadenosine phosphosulfate reductase: Fjoh_1501.
Step 4: Sulfite <=> Hydrogen sulfide. Hydrogen sulfide + 3 NADP+ + 3 H2O <=> Sulfite + 3 NADPH + 3 H+ (R00858, EC 1.8.1.2). Catalysed by sulfite reductase (NADPH) flavoprotein alpha-component: Fjoh_4069. Alternatively: Hydrogen sulfide + 6 Oxidized ferredoxin + 3 H2O <=> Sulfite + 6 Reduced ferredoxin + 6 H+ (R00859, EC 1.8.7.1). Catalysed by sulfite reductase (ferredoxin): Fjoh_1504.

[Galacturonate degradation, bacteria, galacturonate => pyruvate + glyceraldehyde-3P (module M00631, complete in this genome)]
Step 1: D-Galacturonate <=> D-Tagaturonate (R01983, EC 5.3.1.12). Catalysed by glucuronate isomerase: Fjoh_4262.
Step 2: D-Tagaturonate <=> D-Altronate. D-Altronate + NAD+ <=> D-Tagaturonate + NADH + H+ (R02555, EC 1.1.1.58). Catalysed by tagaturonate reductase: Fjoh_4259.
Step 3: D-Altronate <=> 2-Dehydro-3-deoxy-D-gluconate. D-Altronate <=> 2-Dehydro-3-deoxy-D-gluconate + H2O (R01540, EC 4.2.1.7). Catalysed by altronate hydrolase: Fjoh_4258.
Step 4: 2-Dehydro-3-deoxy-D-gluconate <=> 2-Dehydro-3-deoxy-6-phospho-D-gluconate. ATP + 2-Dehydro-3-deoxy-D-gluconate <=> ADP + 2-Dehydro-3-deoxy-6-phospho-D-gluconate (R01541, EC 2.7.1.45). Catalysed by 2-dehydro-3-deoxygluconokinase: Fjoh_0669, Fjoh_4261.
Step 5: 2-Dehydro-3-deoxy-6-phospho-D-gluconate <=> Pyruvate + D-Glyceraldehyde 3-phosphate. 2-Dehydro-3-deoxy-6-phospho-D-gluconate <=> D-Glyceraldehyde 3-phosphate + Pyruvate (R05605, EC 4.1.2.14). Catalysed by 2-dehydro-3-deoxyphosphogluconate aldolase / (4S)-4-hydroxy-2-oxoglutarate aldolase: Fjoh_0670, Fjoh_4260.

[Phosphate acetyltransferase-acetate kinase pathway, acetyl-CoA => acetate (module M00579, complete in this genome)]
Step 1: Acetyl-CoA <=> Acetyl phosphate. Acetyl-CoA + Orthophosphate <=> CoA + Acetyl phosphate (R00230, EC 2.3.1.8). Catalysed by phosphate acetyltransferase: Fjoh_3529.
Step 2: Acetyl phosphate <=> Acetate. ATP + Acetate <=> ADP + Acetyl phosphate (R00315, EC 2.7.2.1). Catalysed by acetate kinase: Fjoh_3528.

[CAM (Crassulacean acid metabolism), dark (module M00168, complete in this genome)]
Step 1: Phosphoenolpyruvate + CO2 <=> Oxaloacetate. Orthophosphate + Oxaloacetate <=> H2O + Phosphoenolpyruvate + CO2 (R00345, EC 4.1.1.31). Catalysed by phosphoenolpyruvate carboxylase: Fjoh_2806.
Step 2: Oxaloacetate <=> (S)-Malate. (S)-Malate + NAD+ <=> Oxaloacetate + NADH + H+ (R00342, EC 1.1.1.37). Catalysed by malate dehydrogenase: Fjoh_2255.

[Reductive pentose phosphate cycle (Calvin cycle) (module M00165, partly present)]
Step 1: CO2 + D-Ribulose 1,5-bisphosphate <=> 3-Phospho-D-glycerate. Reaction R00024. No gene is listed for this step.
Step 2: 3-Phospho-D-glycerate <=> 3-Phospho-D-glyceroyl phosphate. ATP + 3-Phospho-D-glycerate <=> ADP + 3-Phospho-D-glyceroyl phosphate (R01512, EC 2.7.2.3). Catalysed by phosphoglycerate kinase: pgk (Fjoh_0977).
Step 3: 3-Phospho-D-glyceroyl phosphate <=> D-Glyceraldehyde 3-phosphate. D-Glyceraldehyde 3-phosphate + Orthophosphate + NAD+ <=> 3-Phospho-D-glyceroyl phosphate + NADH + H+ (R01061, EC 1.2.1.12). Catalysed by glyceraldehyde 3-phosphate dehydrogenase (phosphorylating): Fjoh_0020, Fjoh_0228, Fjoh_4590.
Step 4: D-Glyceraldehyde 3-phosphate <=> Glycerone phosphate (R01015, EC 5.3.1.1). Catalysed by triosephosphate isomerase (TIM): Fjoh_3504.
Step 5: D-Glyceraldehyde 3-phosphate + Glycerone phosphate <=> D-Fructose 1,6-bisphosphate. D-Fructose 1,6-bisphosphate <=> Glycerone phosphate + D-Glyceraldehyde 3-phosphate (R01068, EC 4.1.2.13). Catalysed by fructose-bisphosphate aldolase, class I: Fjoh_0953; fructose-bisphosphate aldolase, class II: Fjoh_1463.
Step 6: D-Fructose 1,6-bisphosphate <=> D-Fructose 6-phosphate. D-Fructose 1,6-bisphosphate + H2O <=> D-Fructose 6-phosphate + Orthophosphate (R00762, EC 3.1.3.11). Catalysed by fructose-1,6-bisphosphatase I: Fjoh_0533.
Step 7: D-Fructose 6-phosphate + D-Glyceraldehyde 3-phosphate <=> D-Erythrose 4-phosphate + D-Xylulose 5-phosphate. Reaction R01067 (Fjoh_0048, Fjoh_0049), as in step 8 of module M00004.
Step 8: D-Erythrose 4-phosphate + Glycerone phosphate <=> Sedoheptulose 1,7-bisphosphate. Sedoheptulose 1,7-bisphosphate <=> Glycerone phosphate + D-Erythrose 4-phosphate (R01829, EC 4.1.2.13). Catalysed by fructose-bisphosphate aldolase, class I: Fjoh_0953; fructose-bisphosphate aldolase, class II: Fjoh_1463.
Step 9: From the product of step 7: D-Erythrose 4-phosphate + D-Fructose 6-phosphate <=> Sedoheptulose 7-phosphate + D-Glyceraldehyde 3-phosphate. Reaction R08575 (Fjoh_2002, Fjoh_4567), as in step 7 of module M00004.
Step 10: From the product of step 8: Sedoheptulose 1,7-bisphosphate <=> Sedoheptulose 7-phosphate. Reaction R01845. No gene is listed for this step.
Step 11: Sedoheptulose 7-phosphate + D-Glyceraldehyde 3-phosphate <=> D-Ribose 5-phosphate + D-Xylulose 5-phosphate. Reaction R01641 (Fjoh_0048, Fjoh_0049), as in step 6 of module M00004.
Step 12: D-Ribose 5-phosphate <=> D-Ribulose 5-phosphate. Reaction R01056 (Fjoh_1019), as in step 5 of module M00004.
Step 13: From the product of step 11: D-Xylulose 5-phosphate <=> D-Ribulose 5-phosphate. Reaction R01529 (Fjoh_1432), as in step 4 of module M00004.
Step 14: D-Ribulose 5-phosphate <=> D-Ribulose 1,5-bisphosphate. Reaction R01523. No gene is listed for this step.

[Reductive citrate cycle (Arnon-Buchanan cycle) (module M00173, partly present)]
Step 1: Acetyl-CoA <=> Pyruvate. Reaction R01196 or R10866. No gene is listed for this step.
Step 2: Pyruvate <=> Phosphoenolpyruvate. Reaction R00199 or R00206. No gene is listed for this step.
Step 3: Phosphoenolpyruvate <=> Oxaloacetate. Reaction R00345 (Fjoh_2806), as in step 1 of module M00168.
Step 4: Oxaloacetate <=> (S)-Malate. Reaction R00342 (Fjoh_2255), as in step 2 of module M00168.
Step 5: (S)-Malate <=> Fumarate. (S)-Malate <=> Fumarate + H2O (R01082, EC 4.2.1.2). Catalysed by fumarate hydratase, class I: Fjoh_0881; fumarate hydratase, class II: fumC (Fjoh_4786).
Step 6: Fumarate <=> Succinate. Quinone + Succinate <=> Hydroquinone + Fumarate (R02164, EC 1.3.5.1). Catalysed by succinate dehydrogenase flavoprotein subunit: Fjoh_0676, Fjoh_3325; succinate dehydrogenase iron-sulfur subunit: Fjoh_0675, Fjoh_3326; succinate dehydrogenase cytochrome b subunit: Fjoh_0677.
Step 7: Succinate <=> Succinyl-CoA. ATP + Succinate + CoA <=> ADP + Orthophosphate + Succinyl-CoA (R00405, EC 6.2.1.5). Catalysed by succinyl-CoA synthetase alpha subunit: Fjoh_2898; succinyl-CoA synthetase beta subunit: Fjoh_2162.
Step 8: Succinyl-CoA <=> 2-Oxoglutarate. Reaction R01197. No gene is listed for this step.
Step 9: 2-Oxoglutarate <=> Isocitrate. Isocitrate + NADP+ <=> 2-Oxoglutarate + CO2 + NADPH + H+ (R00267, EC 1.1.1.42). Catalysed by isocitrate dehydrogenase: Fjoh_2181.
Step 10: Isocitrate <=> cis-Aconitate. Isocitrate <=> cis-Aconitate + H2O (R01900, EC 4.2.1.3). Catalysed by aconitate hydratase: Fjoh_1952; aconitate hydratase 2 / 2-methylisocitrate dehydratase: Fjoh_1951.
Step 11: cis-Aconitate <=> Citrate. Citrate <=> cis-Aconitate + H2O (R01325, EC 4.2.1.3). Catalysed by aconitate hydratase: Fjoh_1952; aconitate hydratase 2 / 2-methylisocitrate dehydratase: Fjoh_1951.
Step 12: Citrate <=> (3S)-Citryl-CoA. Reaction R01322. No gene is listed for this step.
Step 13: (3S)-Citryl-CoA <=> Oxaloacetate + Acetyl-CoA. Reaction R00354. No gene is listed for this step.

[Methylcitrate cycle (module M00982, partly present)]
Step 1: Oxaloacetate + Propanoyl-CoA <=> 2-Methylcitrate. Reaction R00931. No gene is listed for this step.
Step 2: 2-Methylcitrate <=> 2-Methyl-trans-aconitate. Reaction R11263. No gene is listed for this step.
Step 3: 2-Methyl-trans-aconitate <=> (Z)-But-2-ene-1,2,3-tricarboxylate. Reaction R11264. No gene is listed for this step.
Step 4: (Z)-But-2-ene-1,2,3-tricarboxylate <=> (2S,3R)-3-Hydroxybutane-1,2,3-tricarboxylate. (2S,3R)-3-Hydroxybutane-1,2,3-tricarboxylate <=> (Z)-But-2-ene-1,2,3-tricarboxylate + H2O (R04425, EC 4.2.1.99). Catalysed by aconitate hydratase 2 / 2-methylisocitrate dehydratase: Fjoh_1951; aconitate hydratase A / 2-methylisocitrate dehydratase: Fjoh_1952.
Step 5: (2S,3R)-3-Hydroxybutane-1,2,3-tricarboxylate <=> Succinate. (2S,3R)-3-Hydroxybutane-1,2,3-tricarboxylate <=> Pyruvate + Succinate (R00409, EC 4.1.3.30). Catalysed by isocitrate/methylisocitrate lyase: Fjoh_1739.
Step 6: Succinate <=> Fumarate. Reaction R02164 (Fjoh_0676, Fjoh_3325, Fjoh_0675, Fjoh_3326, Fjoh_0677), as in step 6 of module M00173.
Step 7: Fumarate <=> (S)-Malate. Reaction R01082 (Fjoh_0881, fumC), as in step 5 of module M00173.
Step 8: (S)-Malate <=> Oxaloacetate. Reaction R00342 (Fjoh_2255), as in step 2 of module M00168. Alternatively: (S)-Malate + Quinone <=> Oxaloacetate + Hydroquinone (R00361, EC 1.1.5.4). Catalysed by malate dehydrogenase (quinone): Fjoh_2529.

[Assimilatory nitrate reduction, nitrate => ammonia (module M00531, partly present)]
Step 1: Nitrate <=> Nitrite. Nitrite + H2O + 2 Oxidized ferredoxin <=> Nitrate + 2 Reduced ferredoxin (R00791, EC 1.7.7.2). Catalysed by ferredoxin-nitrate reductase: Fjoh_4633.
Step 2: Nitrite <=> Ammonia. Ammonia + 3 NAD+ + 2 H2O <=> Nitrite + 3 NADH + 3 H+ (R00787, EC 1.7.1.15). Catalysed by nitrite reductase (NADH) large subunit: Fjoh_4624; nitrite reductase (NADH) small subunit: Fjoh_4625.

[Further reactions]
  Acetyl-CoA <=> Malonyl-CoA. ATP + Acetyl-CoA + HCO3- <=> ADP + Orthophosphate + Malonyl-CoA (R00742, EC 6.4.1.2). Catalysed by acetyl-CoA carboxylase, biotin carboxylase subunit: Fjoh_0644; acetyl-CoA carboxylase carboxyl transferase subunit alpha: Fjoh_0042; acetyl-CoA carboxylase carboxyl transferase subunit beta: Fjoh_1462; acetyl-CoA carboxylase biotin carboxyl carrier protein: Fjoh_0645.
  (S)-Methylmalonyl-CoA <=> (R)-Methylmalonyl-CoA. (R)-Methylmalonyl-CoA <=> (S)-Methylmalonyl-CoA (R02765, EC 5.1.99.1). Catalysed by methylmalonyl-CoA/ethylmalonyl-CoA epimerase: Fjoh_0659, Fjoh_3188.
  (R)-Methylmalonyl-CoA <=> Succinyl-CoA (R00833, EC 5.4.99.2). Catalysed by methylmalonyl-CoA mutase: Fjoh_0013, Fjoh_0014.
  (S)-3-Hydroxybutanoyl-CoA <=> Acetoacetyl-CoA. (S)-3-Hydroxybutanoyl-CoA + NAD+ <=> Acetoacetyl-CoA + NADH + H+ (R01975, EC 1.1.1.35). Catalysed by 3-hydroxyacyl-CoA dehydrogenase: Fjoh_4753.
  Acetoacetyl-CoA <=> Acetyl-CoA. 2 Acetyl-CoA <=> CoA + Acetoacetyl-CoA (R00238, EC 2.3.1.16, 2.3.1.9). Catalysed by acetyl-CoA C-acetyltransferase: Fjoh_3321, Fjoh_4612; acetyl-CoA acyltransferase: Fjoh_4755.
  2-Hydroxymuconate <=> gamma-Oxalocrotonate (R03966, EC 5.3.2.6). Catalysed by 4-oxalocrotonate tautomerase: Fjoh_3995.
  2-Hydroxy-5-methyl-cis,cis-muconate <=> 2-Oxo-5-methyl-cis-muconate (R05389, EC 5.3.2.6). Catalysed by 4-oxalocrotonate tautomerase: Fjoh_3995.
  (2S)-Ethylmalonyl-CoA <=> (2R)-Ethylmalonyl-CoA (R09979, EC 5.1.99.1). Catalysed by methylmalonyl-CoA/ethylmalonyl-CoA epimerase: Fjoh_0659, Fjoh_3188.
  Oxaloacetate + Acetyl-CoA <=> Citrate. Citrate + CoA <=> Acetyl-CoA + H2O + Oxaloacetate (R00351, EC 2.3.3.1). Catalysed by citrate synthase: Fjoh_0367.
  Isocitrate <=> Oxalosuccinate. Isocitrate + NADP+ <=> Oxalosuccinate + NADPH + H+ (R01899, EC 1.1.1.42). Catalysed by isocitrate dehydrogenase: Fjoh_2181.
  Oxalosuccinate <=> 2-Oxoglutarate. Oxalosuccinate <=> 2-Oxoglutarate + CO2 (R00268, EC 1.1.1.42). Catalysed by isocitrate dehydrogenase: Fjoh_2181.
  2-Oxoglutarate <=> L-Glutamate. L-Glutamate + NADP+ + H2O <=> 2-Oxoglutarate + Ammonia + NADPH + H+ (R00248, EC 1.4.1.13, 1.4.1.3, 1.4.1.4). Catalysed by glutamate dehydrogenase (NAD(P)+): Fjoh_4334; glutamate dehydrogenase (NADP+): Fjoh_0708; glutamate synthase (NADPH) large chain: Fjoh_2161; glutamate synthase (NADPH) small chain: Fjoh_2160.
  5-Oxopentanoate <=> Glutarate. 5-Oxopentanoate + NAD+ + H2O <=> Glutarate + NADH + H+ (R02401, EC 1.2.1.20). Catalysed by succinate-semialdehyde dehydrogenase / glutarate-semialdehyde dehydrogenase: Fjoh_4244.
  Glutaryl-CoA <=> Crotonoyl-CoA. Glutaryl-CoA + Electron-transferring flavoprotein <=> Crotonoyl-CoA + Reduced electron-transferring flavoprotein + CO2 (R02488, EC 1.3.8.6). Catalysed by glutaryl-CoA dehydrogenase: Fjoh_1290.
  L-2-Aminoadipate 6-semialdehyde <=> L-2-Aminoadipate (R13037). Catalysed by L-aminoadipate-semialdehyde dehydrogenase: Fjoh_1225.
  Glycine <=> L-Serine. 5,10-Methylenetetrahydrofolate + Glycine + H2O <=> Tetrahydrofolate + L-Serine (R00945, EC 2.1.2.1). Catalysed by glycine hydroxymethyltransferase: glyA (Fjoh_3410).
  Hydroxypyruvate <=> D-Glycerate. D-Glycerate + NAD+ <=> Hydroxypyruvate + NADH + H+ (R01388, EC 1.1.1.26). Catalysed by glyoxylate reductase: Fjoh_1909.
  2-Phospho-D-glycerate <=> Phosphoenolpyruvate. 2-Phospho-D-glycerate <=> Phosphoenolpyruvate + H2O (R00658, EC 4.2.1.11). Catalysed by enolase 1/2/3: Fjoh_0368.
  Phenylacetic acid <=> Phenylacetyl-CoA. ATP + Phenylacetic acid + CoA <=> AMP + Diphosphate + Phenylacetyl-CoA (R02539, EC 6.2.1.30). Catalysed by phenylacetate-CoA ligase: Fjoh_1075.
  Phenylacetyl-CoA <=> 2-(1,2-Epoxy-1,2-dihydrophenyl)acetyl-CoA. Phenylacetyl-CoA + Oxygen + NADPH + H+ <=> 2-(1,2-Epoxy-1,2-dihydrophenyl)acetyl-CoA + H2O + NADP+ (R09838, EC 1.14.13.149). Catalysed by ring-1,2-phenylacetyl-CoA epoxidase subunit PaaE: Fjoh_1048.
  (3S)-3-Hydroxyadipyl-CoA <=> 3-Oxoadipyl-CoA. (3S)-3-Hydroxyadipyl-CoA + NAD+ <=> 3-Oxoadipyl-CoA + NADH + H+ (R06941, EC 1.1.1.157). Catalysed by 3-hydroxybutyryl-CoA dehydrogenase: Fjoh_3448.
  3-Oxoadipyl-CoA <=> Succinyl-CoA. Succinyl-CoA + Acetyl-CoA <=> CoA + 3-Oxoadipyl-CoA (R00829, EC 2.3.1.16). Catalysed by acetyl-CoA acyltransferase: Fjoh_4755.
  Acetate <=> Acetyl-CoA. ATP + Acetate + CoA <=> AMP + Diphosphate + Acetyl-CoA (R00235, EC 6.2.1.1). Catalysed by acetyl-CoA synthetase: Fjoh_2859.
  10-Formyltetrahydrofolate <=> 5,10-Methenyltetrahydrofolate. 5,10-Methenyltetrahydrofolate + H2O <=> 10-Formyltetrahydrofolate + H+ (R01655, EC 3.5.4.9). Catalysed by methylenetetrahydrofolate dehydrogenase (NADP+) / methenyltetrahydrofolate cyclohydrolase: Fjoh_0243.
  5,10-Methenyltetrahydrofolate <=> 5,10-Methylenetetrahydrofolate. 5,10-Methylenetetrahydrofolate + NADP+ <=> 5,10-Methenyltetrahydrofolate + NADPH (R01220, EC 1.5.1.5). Catalysed by methylenetetrahydrofolate dehydrogenase (NADP+) / methenyltetrahydrofolate cyclohydrolase: Fjoh_0243.
  5,10-Methylenetetrahydrofolate <=> 5-Methyltetrahydrofolate. 5-Methyltetrahydrofolate + NAD+ <=> 5,10-Methylenetetrahydrofolate + NADH + H+ (R07168, EC 1.5.1.54). Catalysed by methylenetetrahydrofolate reductase (NADH): Fjoh_1511.
  (2R)-3-Sulfolactate <=> 3-Sulfopyruvate. (2R)-3-Sulfolactate + NAD+ <=> 3-Sulfopyruvate + NADH + H+ (R07136, EC 1.1.1.37). Catalysed by malate dehydrogenase: Fjoh_2255.
  L-Aspartate <=> 4-Phospho-L-aspartate. ATP + L-Aspartate <=> ADP + 4-Phospho-L-aspartate (R00480, EC 2.7.2.4). Catalysed by aspartate kinase: Fjoh_0535; bifunctional aspartokinase / homoserine dehydrogenase 1: Fjoh_1492, Fjoh_1494, Fjoh_2575.
  4-Phospho-L-aspartate <=> L-Aspartate 4-semialdehyde. L-Aspartate 4-semialdehyde + Orthophosphate + NADP+ <=> 4-Phospho-L-aspartate + NADPH + H+ (R02291, EC 1.2.1.11). Catalysed by aspartate-semialdehyde dehydrogenase: Fjoh_1320.
  5-Carboxymethyl-2-hydroxymuconate <=> 5-Carboxy-2-oxohept-3-enedioate (R04379, EC 5.3.3.10). Catalysed by 5-carboxymethyl-2-hydroxymuconate isomerase: Fjoh_3391.
  L-Ribulose 5-phosphate <=> D-Xylulose 5-phosphate (R05850, EC 5.1.3.4). Catalysed by L-ribulose-5-phosphate 4-epimerase: araD (Fjoh_1120).
  D-Fructose 6-phosphate <=> D-Fructose 1,6-bisphosphate. ATP + D-Fructose 6-phosphate <=> ADP + D-Fructose 1,6-bisphosphate (R00756, EC 2.7.1.11). Catalysed by 6-phosphofructokinase 1: Fjoh_4591.
  Oxaloacetate <=> Phosphoenolpyruvate. ATP + Oxaloacetate <=> ADP + Phosphoenolpyruvate + CO2 (R00341, EC 4.1.1.49). Catalysed by phosphoenolpyruvate carboxykinase (ATP): Fjoh_1366.
  (S)-Malate <=> Pyruvate + CO2. (S)-Malate + NADP+ <=> Pyruvate + CO2 + NADPH + H+ (R00216, EC 1.1.1.40). Catalysed by malate dehydrogenase (oxaloacetate-decarboxylating)(NADP+): Fjoh_1651.
  Nitrite <=> Nitric oxide. Nitric oxide + H2O + Ferricytochrome c <=> Nitrite + Ferrocytochrome c + H+ (R00783, EC 1.7.2.1). Catalysed by nitrite reductase (NO-forming): Fjoh_2418.
  Nitrite <=> Nitric oxide. Nitric oxide + H2O + Oxidized azurin <=> Nitrite + Reduced azurin + H+ (R00785, EC 1.7.2.1). Catalysed by nitrite reductase (NO-forming): Fjoh_2418.
  Nitric oxide <=> Nitrous oxide. 2 Nitric oxide + 2 Ferrocytochrome c + 2 H+ <=> Nitrous oxide + 2 Ferricytochrome c + H2O (R00294, EC 1.7.2.5). Catalysed by nitric oxide reductase subunit B: Fjoh_2413.
  Acetaldehyde <=> Acetate. Acetaldehyde + NAD+ + H2O <=> Acetate + NADH + H+ (R00710, EC 1.2.1.3). Catalysed by aldehyde dehydrogenase (NAD+): Fjoh_4713.
  Acetaldehyde <=> Acetate. Acetaldehyde + NADP+ + H2O <=> Acetate + NADPH + H+ (R00711, EC 1.2.1.-). Catalysed by aldehyde dehydrogenase: Fjoh_2967.
  Glycolate <=> Glyoxylate. Glycolate + NAD+ <=> Glyoxylate + NADH + H+ (R00717, EC 1.1.1.26). Catalysed by glyoxylate reductase: Fjoh_1909.
  Fumarate + Acetoacetate <=> 4-Fumarylacetoacetate. Acetoacetate + Fumarate <=> 4-Fumarylacetoacetate + H2O (R01364, EC 3.7.1.2). Catalysed by fumarylacetoacetase: Fjoh_3411.
  (S)-Malate <=> Glyoxylate. (S)-Malate + CoA <=> Acetyl-CoA + H2O + Glyoxylate (R00472, EC 2.3.3.9). Catalysed by malate synthase: Fjoh_1738.
